Peptidoglycan biosynthesis in Thermoanaerobacter thermocopriae
Subsystem of KBase model GCF_000025645.1, a genome-scale metabolic model of Thermoanaerobacter thermocopriae. It holds 7 reactions and 4 genes.
The model file names no subsystems; reactions are grouped by the subsystem or pathway that their identifiers have in BiGG, VMH, KEGG or MetaCyc, so a group may be only a fragment of its pathway.

1. Undecaprenyl-diphosphate phosphohydrolase, EC 3.6.1.27
   H2O + Bactoprenyl diphosphate → Phosphate + 2 H+ + Undecaprenylphosphate  (cytosol)
   Genes: THIT_RS04790

2. UDPMurAc(oyl-L-Ala-D-gamma-Glu-L-Lys-D-Ala-D-Ala):undecaprenyl-phosphate phospho-N-acetylmuramoyl-pentapeptide-transferase, EC 2.7.8.13
   Undecaprenylphosphate + UDPMurAc(oyl-L-Ala-D-gamma-Glu-L-Lys-D-Ala-D-Ala) ⇌ UMP + MurAc(oyl-L-Ala-D-gamma-Glu-L-Lys-D-Ala-D-Ala)-diphospho- undecaprenol  (cytosol)
   Genes: THIT_RS07395

3. UDP-N-acetylmuramoyl-L-alanyl-gamma-D-glutamyl-meso-2,6-diaminopimeloyl-D-alanyl-D-alanine:undecaprenyl-phosphate phospho-N-acetylmuramoyl-pentapeptide-transferase, EC 2.7.8.13
   Undecaprenylphosphate + UDP-N-acetylmuramoyl-L-alanyl-D-glutamyl-6-carboxy-L-lysyl-D-alanyl- D-alanine ⇌ UMP + Undecaprenyl-diphospho-N-acetylmuramoyl-L-alanyl-D-glutamyl-meso-2-6-diaminopimeloyl-D-alanyl-D-alanine  (cytosol)
   Genes: THIT_RS07395

4. UDP-N-acetyl-D-glucosamine:undecaprenyl-diphospho-N-acetylmuramoyl-L-alanyl-gamma-D-glutamyl-meso-2,6-diaminopimeloyl-D-alanyl-D-alanine 4-beta-N-acetylglucosaminlytransferase, EC 2.4.1.227
   UDP-N-acetylglucosamine + Undecaprenyl-diphospho-N-acetylmuramoyl-L-alanyl-D-glutamyl-meso-2-6-diaminopimeloyl-D-alanyl-D-alanine ⇌ UDP + Undecaprenyl-diphospho-N-acetylmuramoyl--N-acetylglucosamine-L-ala-D-glu-meso-2-6-diaminopimeloyl-D-ala-D-ala  (cytosol)
   Genes: THIT_RS07380

5. Undecaprenyl-diphospho-N-acetylmuramoyl-(N-acetylglucosamine)-, EC 6.3.1.2
   ATP + NH3 + Undecaprenyl-diphospho-N-acetylmuramoyl--N-acetylglucosamine-L-ala-D-glu-meso-2-6-diaminopimeloyl-D-ala-D-ala → ADP + Phosphate + H+ + Undecaprenyl-diphospho-N-acetylmuramoyl-(N-acetylglucosamine)-L-alanyl-D-glutaminyl-meso-2,6-diaminopimeloyl-D-alanyl-D-alanine  (cytosol)
   Genes: THIT_RS03920

6. UDP-N-acetyl-D-glucosamine:N-acetyl-alpha-D-muramyl(oyl-L-Ala-gamma-D-Glu-L-Lys-D-Ala-D-Ala)-diphosphoundecaprenol 4-beta-N-acetylglucosaminlytransferase, EC 2.4.1.227
   UDP-N-acetylglucosamine + MurAc(oyl-L-Ala-D-gamma-Glu-L-Lys-D-Ala-D-Ala)-diphospho- undecaprenol ⇌ UDP + Undecaprenyl-diphospho-N-acetylmuramoyl-(N-acetylglucosamine)-L-alanyl-gamma-D-glutamyl-L-lysyl-D-alanyl-D-alanine  (cytosol)
   Genes: THIT_RS07380

7. Undecaprenyl-diphospho-N-acetylmuramoyl-(N-acetylglucosamine)-L-alanyl-gamma-D-glutamyl-L-lysyl-D-alanyl-D-alanine:ammonia ligase (ADP-forming), EC 6.3.5.-
   ATP + NH3 + Undecaprenyl-diphospho-N-acetylmuramoyl-(N-acetylglucosamine)-L-alanyl-gamma-D-glutamyl-L-lysyl-D-alanyl-D-alanine → ADP + Phosphate + H+ + Undecaprenyl-diphospho-N-acetylmuramoyl-(N-acetylglucosamine)-L-alanyl-D-isoglutaminyl-L-lysyl-D-alanyl-D-alanine  (cytosol)
   Genes: THIT_RS03920

Genes: THIT_RS07380, THIT_RS07395, THIT_RS03920, THIT_RS04790